v4.1.2 (Halion1/dFBA-Y.lipo): Selenocompound metabolism
Organism: Yarrowia lipolytica
11 reactions and 11 genes.

- ATP + L-methionine + tRNA(Met), mitchondrial → AMP + diphosphate + Met-tRNA(Met) in the mitochondrion. methionyl-tRNA synthetase (EC 6.1.1.10), encoded by YALI0D03619g. PMID 2645139. Reaction included due to orthology and bidirectional BLAST with S. cerevisiae gene, added by getModelFromHomology
- ATP + H+ + sulphate → 5'-adenylyl sulfate + diphosphate in the cytoplasm. sulfate adenylyltransferase (EC 2.7.7.4), encoded by YALI0B08184g. PMID 197388. Reaction included due to orthology and bidirectional BLAST with S. cerevisiae gene, added by getModelFromHomology
- H+ + NADPH + TRX1 disulphide → NADP(+) + TRX1 in the cytoplasm. thioredoxin reductase (NADPH) (EC 1.8.1.9), encoded by YALI0D27126g and YALI0E19448g. Reaction included due to orthology and bidirectional BLAST with S. cerevisiae gene, added by getModelFromHomology, manual curated grRules
- H+ + NADPH + TRX1 disulphide → NADP(+) + TRX1 in the mitochondrion. thioredoxin reductase (NADPH) (EC 1.8.1.7, 1.8.1.9), encoded by (YALI0F01496g and YALI0D27126g) or (YALI0F01496g and YALI0E18029g). PMID 15701801. Reaction included due to orthology and bidirectional BLAST with S. cerevisiae gene, added by getModelFromHomology, manual curated grRules
- 5-methyltetrahydropteroyltri-L-glutamic acid + L-homocysteine → L-methionine + tetrahydropteroyltri-L-glutamic acid in the cytoplasm. 5-methyltetrahydropteroyltriglutamate-homocysteine S-methyltransferase (EC 2.1.1.14), encoded by YALI0E12683g. PMID 3542720. Reaction included due to orthology and bidirectional BLAST with S. cerevisiae gene, added by getModelFromHomology
- ATP + L-methionine + tRNA(Met) → AMP + diphosphate + Met-tRNA(Met) in the cytoplasm. methionyl-tRNA synthetase (EC 6.1.1.10), encoded by YALI0F29843g. PMID 6304034. Reaction included due to orthology and bidirectional BLAST with S. cerevisiae gene, added by getModelFromHomology
- H2O + L-cystathionine → ammonium + L-homocysteine + pyruvate in the cytoplasm. cystathionine b-lyase (EC 4.4.1.8), encoded by YALI0D00605g. PMID 10922376. Reaction included due to orthology and bidirectional BLAST with S. cerevisiae gene, added by getModelFromHomology
- 5-methyltetrahydrofolate + L-homocysteine → H+ + L-methionine + THF in the cytoplasm. methionine synthase (EC 2.1.1.14), encoded by YALI0E12683g. PMID 16083849. Reaction included due to orthology and bidirectional BLAST with S. cerevisiae gene, added by getModelFromHomology
- H2O + L-cystathionine → 2-oxobutanoate + ammonium + L-cysteine in the cytoplasm. cystathionine g-lyase (EC 4.4.1.1), encoded by YALI0D00605g or YALI0F05874g. PMID 1577698.
- L-cysteine + O-acetyl-L-homoserine → acetate + H+ + L-cystathionine in the cytoplasm. cystathionine gamma-synthase (EC 2.5.1.48), encoded by YALI0D17402g. PMID 10821189. Reaction included due to orthology and bidirectional BLAST with S. cerevisiae gene, added by getModelFromHomology
- L-cysteine + O-succinyl-L-homoserine ⇌ H+ + L-cystathionine + succinate in the cytoplasm. O-succinylhomoserine lyase (L-cysteine) (EC 4.4.1.1), encoded by YALI0D00605g or YALI0F05874g. PMID 8511969.